Arabidopsis_thaliana_SEED_model (SysBioInra/RBApy): (aminomethyl)phosphonate degradation
Organism: Arabidopsis thaliana
5 reactions and 9 genes.
The model file names no subsystems; reactions are grouped by the subsystem or pathway that their identifiers have in BiGG, VMH, KEGG or MetaCyc, so a group may be only a fragment of its pathway.

- H2O + PPi <-> 2 Phosphate + H+ in the cytosol_0. diphosphate phosphohydrolase (EC 3.6.1.1), encoded by (PPa4 or PPa1 or PPa5 or PPa3 or PPa2 or PPa6) or (VHP2;2 or VP2 or AVP1).
- H2O + PPi <-> 2 Phosphate + H+ in the stroma_0. diphosphate phosphohydrolase d0 (EC 3.6.1.1), encoded by PPa4 or PPa1 or PPa5 or PPa3 or PPa2 or PPa6.
- H2O + PPi <-> 2 Phosphate + H+ in the Golgi_0. diphosphate phosphohydrolase g0 (EC 3.6.1.1), encoded by VHP2;2 or VP2 or AVP1.
- H2O + PPi <-> 2 Phosphate + H+ in the vacuole_0. diphosphate phosphohydrolase v0 (EC 3.6.1.1), encoded by VHP2;2 or VP2 or AVP1.
- H2O + PPi <-> 2 Phosphate + H+ in the cell_Wall_0. diphosphate phosphohydrolase w0 (EC 3.6.1.1), encoded by VHP2;2 or VP2 or AVP1.

Genes: PPa4, PPa1, PPa5, PPa3, PPa2, PPa6, VHP2;2, VP2, AVP1